Organism: Homo sapiens
Category: Metabolic

Description
A triglyceride (TG, triacylglycerol, TAG, or triacylglyceride) is an ester derived from glycerol and three fatty acids. Triglycerides are the main constituents of body fat in humans and other animals, as well as vegetable fat. They are also present in the blood to enable the bidirectional transference of adipose fat and blood glucose from the liver, and are a major component of human skin oils. (Wikipedia) De novo biosynthesis of triglycerides is also known as the phosphatidic acid pathway, and it is mainly associated with the liver and adipose tissue. All membrane-localized enzymes are coloured dark green in the image. First, dihydroxyacetone phosphate (or glycerone phosphate) from glycolysis is used by the cytosolic enzyme glycerol-3-phosphate dehydrogenase [NAD(+)] to synthesize sn-glycerol 3-phosphate. Second, the mitochondrial outer membrane enzyme glycerol-3-phosphate acyltransferase esterifies an acyl-group to the sn-1 position of sn-glycerol 3-phosphate to form 1-acyl-sn-glycerol 3-phosphate (lysophosphatidic acid or LPA). The next three steps are localized to the endoplasmic reticulum membrane. The enzyme 1-acyl-sn-glycerol-3-phosphate acyltransferase converts LPA into phosphatidic acid (1,2-diacyl-sn-glycerol 3-phosphate) by esterifying an acyl-group to the sn-2 position of the glycerol backbone. Next, magnesium-dependent phosphatidate phosphatase catalyzes the conversion of phosphatidic acid into diacylglycerol. Last, the enzyme diacylglycerol O-acyltransferase synthesizes triacylglycerol from diacylglycerol and a fatty acyl-CoA.

Proteins
Glycerol-3-phosphate acyltransferase 1, mitochondrial (GPAM, Q9HCL2); Glycerol-3-phosphate dehydrogenase [NAD(+)], cytoplasmic (GPD1, P21695); 1-acyl-sn-glycerol-3-phosphate acyltransferase alpha (AGPAT1, Q99943); Diacylglycerol O-acyltransferase 1 (DGAT1, O75907); Phosphatidate phosphatase LPIN1 (LPIN1, Q14693)

Metabolites
Coenzyme A; DG(i-24:0/10:0/0:0); Decanoyl-CoA; Dihydroxyacetone phosphate; Glycerol 3-phosphate; Heptadecanoyl-CoA; Hydrogen Ion; Isotetracosanoyl-CoA; LPA(i-24:0/0:0); NAD; NADH; PA(i-24:0/10:0); Phosphate; TG(i-24:0/10:0/17:0); Water

Reactions and transport
1. NADH + Dihydroxyacetone phosphate + Hydrogen Ion => NAD + Glycerol 3-phosphate; catalysed by Glycerol-3-phosphate dehydrogenase [NAD(+)], cytoplasmic (GPD1)
2. Isotetracosanoyl-CoA + Glycerol 3-phosphate => Coenzyme A + LPA(i-24:0/0:0); catalysed by Glycerol-3-phosphate acyltransferase 1, mitochondrial (GPAM)
3. LPA(i-24:0/0:0) + Decanoyl-CoA => Coenzyme A + PA(i-24:0/10:0); catalysed by 1-acyl-sn-glycerol-3-phosphate acyltransferase alpha (AGPAT1)
4. Water + PA(i-24:0/10:0) => DG(i-24:0/10:0/0:0) + Phosphate; catalysed by Phosphatidate phosphatase LPIN1 (LPIN1)
5. Heptadecanoyl-CoA + DG(i-24:0/10:0/0:0) => Coenzyme A + TG(i-24:0/10:0/17:0); catalysed by Diacylglycerol O-acyltransferase 1 (DGAT1)

Linked pathways
Glycolysis via Dihydroxyacetone phosphate

References
PMID 18238778, PMID 21873652, PMID 16214399, PMID 8944226, PMID 24549054, PMID 7772607, PMID 14702039, PMID 17974005

Pathway: De Novo Triacylglycerol Biosynthesis TG(i-24:0/10:0/17:0) (SMP0042456, PW043360)